Organism: Saccharomyces cerevisiae S288C
Source: YMDB

## Proteins
Probable 1-acyl-sn-glycerol-3-phosphate acyltransferase (SLC1, YDL052C, P33333); Glycerol-3-phosphate O-acyltransferase 1 (GPT1, YBL011W, P32784); Glycerol-3-phosphate O-acyltransferase 2 (GPT2, YKR067W, P36148); Lysophospholipid acyltransferase (ALE1, YOR175C, Q08548); CDP-diacylglycerol--glycerol-3-phosphate 3-phosphatidyltransferase (PGS1, YCL004W, P25578); Phosphatidate cytidylyltransferase (CDS1, YBR029C, P38221); Cardiolipin synthase (CRD1, YDL142C, Q07560); Lipase 5 (TGL5, YOR081C, Q12043); Lipase 4 (TGL4, YKR089C, P36165); Phosphatidylglycerophosphatase GEP4, mitochondrial (GEP4, YHR100C, P38812); Taz1p (N1NWI7); Cld1p (N1P9W4); Mitochondrial distribution and morphology protein 35 (MDM35, YKL053C-A, O60200); Mitochondrial distribution and morphology protein 10 (MDM10, YAL010C, P18409); Maintenance of mitochondrial morphology protein 1 (MMM1, YLL006W, P41800); Mitochondrial distribution and morphology protein 34 (MDM34, YGL219C, P53083); Phosphatidate cytidylyltransferase, mitochondrial (TAM41, YGR046W, P53230); Protein UPS1, mitochondrial (UPS1, YLR193C, Q05776); Lysophosphatidic acid:oleoyl-CoA acyltransferase 1 (LOA1, YPR139C, Q06508); Mitochondrial distribution and morphology protein 12 (MDM12, YOL009C, Q92328)

## Metabolites
Coenzyme A; Glycerol 3-phosphate; Pyrophosphate; LPA(16:0/0:0); Cytidine triphosphate; Palmityl-CoA; Dihydroxyacetone phosphate; Cytidine monophosphate; NADPH; NADP; hexadec-2-enoyl-CoA; palmitoyl-CoA; hydron; water; phosphate; PA(16:0/16:1(9Z)); CL(14:1(11Z)/16:1(9Z)/18:1(9Z)/18:1(9Z)); 1-MLCL(0:0/16:0/16:0/16:0); 2-MLCL(16:0/16:0/16:0/0:0); CDP-DG(14:1(11Z)/16:1(9Z)); CDP-DG(18:1(9Z)/18:1(9Z)); PA(14:1(11Z)/16:1(9Z)); PGP(14:1(11Z)/16:1(9Z)); PG(14:1(11Z)/16:1(9Z)); Glycerone phosphate

## Reactions of these enzymes among the pathway's metabolites
1. PA(14:1(11Z)/16:1(9Z)) + Hydrogen Ion + Cytidine triphosphate => Pyrophosphate + CDP-DG(14:1(11Z)/16:1(9Z)); enzyme: Phosphatidate cytidylyltransferase (CDS1), Phosphatidate cytidylyltransferase, mitochondrial (TAM41)
2. CDP-DG(14:1(11Z)/16:1(9Z)) + Glycerol 3-phosphate => PGP(14:1(11Z)/16:1(9Z)) + Hydrogen Ion + Cytidine monophosphate; enzyme: CDP-diacylglycerol--glycerol-3-phosphate 3-phosphatidyltransferase (PGS1)
3. PGP(14:1(11Z)/16:1(9Z)) + Water => Phosphate + PG(14:1(11Z)/16:1(9Z)); enzyme: Phosphatidylglycerophosphatase GEP4, mitochondrial (GEP4)
4. PG(14:1(11Z)/16:1(9Z)) + CDP-DG(18:1(9Z)/18:1(9Z)) => Cytidine monophosphate + Hydrogen Ion + CL(14:1(11Z)/16:1(9Z)/18:1(9Z)/18:1(9Z)); enzyme: Cardiolipin synthase (CRD1)
5. CL(14:1(11Z)/16:1(9Z)/18:1(9Z)/18:1(9Z)) => 1-MLCL(0:0/16:0/16:0/16:0); enzyme: Cld1p (N1P9W4)
6. 2-MLCL(16:0/16:0/16:0/0:0) => CL(14:1(11Z)/16:1(9Z)/18:1(9Z)/18:1(9Z)); enzyme: Taz1p (N1NWI7)

Pathway: Cardiolipin Biosynthesis CL(14:1(11Z)/16:1(9Z)/18:1(9Z)/18:1(9Z)) (PW010209)